One subsystem of Model Exported from COBRA Toolbox (Bhagyasri20/Bhagya-sri_projects), a genome-scale metabolic model of Homo sapiens: 158 reactions and 112 genes (part 2 of 2).

- Deoxyguanosine-5'-Triphosphate + Deoxycytidylic Acid ⇌ Deoxyguanosine-5'-Diphosphate + Deoxycytidine-5'-Diphosphate in the nucleus. Cytidylate Kinase (dCMP, dGTP), Nuclear (EC 2.7.4.14), encoded by CMPK1. PMID 10462544, 11912132.
- Deoxycytidylic Acid + Deoxycytidine-5'-Triphosphate ⇌ 2 Deoxycytidine-5'-Diphosphate in the nucleus. Cytidylate Kinase (dCMP, dCTP), Nuclear (EC 2.7.4.14), encoded by CMPK1. PMID 10462544, 11912132.
- Deoxycytidylic Acid + Deoxyadenosine Triphosphate ⇌ Deoxycytidine-5'-Diphosphate + Deoxyadenosine Diphosphate in the nucleus. Cytidylate Kinase (dCMP, dATP), Nuclear (EC 2.7.4.14), encoded by CMPK1. PMID 10462544, 11912132.
- Adenosine Triphosphate + Deoxyadenosine Diphosphate ⇌ Deoxyadenosine Triphosphate + Adenosine Diphosphate in the nucleus. Nucleoside-Diphosphate Kinase (ATP:dADP), Nuclear (EC 2.7.4.6), encoded by (NME2 and NME1) or (NME1 and NME2). PMID 7050910. Many nucleoside diphosphates (eight described) can act as acceptors. While many ribo- and deoxyribonucleoside triphosphates can act as donors, only ATP is chosen as a donor to minimize the number of total reactions.. Presence in the nucleus
- Deoxyadenosine Triphosphate + Uridine-5'-Monophosphate ⇌ Deoxyadenosine Diphosphate + Uridine Diphosphate in the nucleus. UMP Kinase (dATP), Nuclear (EC 2.7.4.14), encoded by CMPK1. PMID 10462544, 11912132.
- Uridine-5'-TrIphosphate + Deoxycytidine ⇌ Proton + Deoxycytidylic Acid + Uridine Diphosphate in the nucleus. Deoxycytidine Kinase, Nuclear (UTP) (EC 2.7.1.74), encoded by DCK. PMID 10387103, 12535661, 9342341. IT (2.7.1.74)
- Adenosine Triphosphate + Deoxycytidylic Acid ⇌ Deoxycytidine-5'-Diphosphate + Adenosine Diphosphate in the nucleus. Cytidylate Kinase (dCMP), Nuclear (EC 2.7.4.14), encoded by CMPK1. PMID 10462544, 11912132.
- Deoxycytidylic Acid + Guanosine-5'-Triphosphate ⇌ Deoxycytidine-5'-Diphosphate + Guanosine-5'-Diphosphate in the nucleus. Cytidylate Kinase (dCMP, GTP), Nuclear (EC 2.7.4.14), encoded by CMPK1. PMID 10462544, 11912132.
- Adenosine Triphosphate + Deoxycytidine-5'-Diphosphate ⇌ Deoxycytidine-5'-Triphosphate + Adenosine Diphosphate in the nucleus. Nucleoside-Diphosphate Kinase (ATP:dCDP), Nuclear (EC 2.7.4.6), encoded by (NME2 and NME1) or (NME1 and NME2). PMID 7050910. Many nucleoside diphosphates (eight described) can act as acceptors. While many ribo- and deoxyribonucleoside triphosphates can act as donors, only ATP is chosen as a donor to minimize the number of total reactions.. Presence in the nucleus
- Deoxycytidine-5'-Triphosphate + Uridine-5'-Monophosphate ⇌ Deoxycytidine-5'-Diphosphate + Uridine Diphosphate in the nucleus. UMP Kinase (dCTP), Nuclear (EC 2.7.4.14), encoded by CMPK1. PMID 10462544, 11912132.
- Adenosine Triphosphate + Uridine Diphosphate ⇌ Uridine-5'-TrIphosphate + Adenosine Diphosphate in the nucleus. Nucleoside-Diphosphate Kinase (ATP:UDP), Nuclear (EC 2.7.4.6), encoded by (NME2 and NME1) or (NME1 and NME2). Many nucleoside diphosphates (eight described) can act as acceptors. While many ribo- and deoxyribonucleoside triphosphates can act as donors, only ATP is chosen as a donor to minimize the number of total reactions.
- Uridine-5'-TrIphosphate + Uridine-5'-Monophosphate ⇌ 2 Uridine Diphosphate in the nucleus. UMP Kinase (UTP), Nuclear (EC 2.7.4.14), encoded by CMPK1. PMID 10462544, 11912132.
- Guanosine-5'-Triphosphate + Uridine-5'-Monophosphate ⇌ Uridine Diphosphate + Guanosine-5'-Diphosphate in the nucleus. UMP Kinase (GTP), Nuclear (EC 2.7.4.14), encoded by CMPK1. PMID 10462544, 11912132.
- Adenosine Triphosphate + Guanosine-5'-Diphosphate ⇌ Adenosine Diphosphate + Guanosine-5'-Triphosphate in the nucleus. Nucleoside-Diphosphate Kinase (ATP:GDP), Nuclear (EC 2.7.4.6), encoded by (NME2 and NME1) or (NME1 and NME2). PMID 15242782. Many nucleoside diphosphates (eight described) can act as acceptors. While many ribo- and deoxyribonucleoside triphosphates can act as donors, only ATP is chosen as a donor to minimize the number of total reactions.
- Deoxyguanosine-5'-Triphosphate + Uridine-5'-Monophosphate ⇌ Deoxyguanosine-5'-Diphosphate + Uridine Diphosphate in the nucleus. UMP Kinase (dGTP), Nuclear (EC 2.7.4.14), encoded by CMPK1. PMID 10462544, 11912132.
- Adenosine Triphosphate + Deoxyguanosine-5'-Diphosphate ⇌ Deoxyguanosine-5'-Triphosphate + Adenosine Diphosphate in the nucleus. Nucleoside-Diphosphate Kinase (ATP:dGDP), Nuclear (EC 2.7.4.6), encoded by (NME2 and NME1) or (NME1 and NME2). PMID 7050910. Many nucleoside diphosphates (eight described) can act as acceptors. While many ribo- and deoxyribonucleoside triphosphates can act as donors, only ATP is chosen as a donor to minimize the number of total reactions.. Presence in the nucleus
- Adenosine Triphosphate + Uridine-5'-Monophosphate ⇌ Uridine Diphosphate + Adenosine Diphosphate in the nucleus. UMP Kinase, Nuclear (EC 2.7.4.14), encoded by CMPK1. PMID 10462544, 11912132.
- Adenosine Triphosphate + Deoxycytidine ⇌ Proton + Deoxycytidylic Acid + Adenosine Diphosphate in the nucleus. Deoxycytidine Kinase, Nuclear (ATP) (EC 2.7.1.74), encoded by DCK. PMID 10387103, 12535661, 9342341. IT (2.7.1.74)
- Proton + Water + 2-Deoxyadenosine → Ammonium + Deoxyinosine in the extracellular. Deoxyadenosine Deaminase, Extracellular (EC 3.5.4.4), encoded by ADA. PMID 12381379, 15016824. adenosine deaminase has been found on cell surface in human (Gonzales-Gronow et al, JBC, 2004,279,20993-20998). IT
- Adenosine Triphosphate + Deoxycytidine ⇌ Proton + Adenosine Diphosphate + Deoxycytidylic Acid in the mitochondrion. Deoxycytidine Kinase, Mitochondrial (ATP) (EC 2.7.1.74), no gene assigned. PMID 265735. IT (2.7.1.74)
- Water + Proton + Deoxycytidine → Ammonium + Deoxyuridine in the nucleus. Deoxycytidine Deaminase, Nuclear (EC 3.5.4.14), encoded by AICDA. PMID 15087440.
- Adenosine Triphosphate + Deoxyguanosine → Proton + Adenosine Diphosphate + Dgmp in the mitochondrion. Deoxyguanosine Kinase (EC 2.7.1.113), encoded by DGUOK or DGUOK or DGUOK or DGUOK or DGUOK. PMID 12535661, 8692979.
- Adenosine Triphosphate + Deoxyuridine → Proton + Adenosine Diphosphate + Deoxyuridine-5'-Monophosphate in the cytoplasm. Deoxyuridine Kinase (ATP:Deoxyuridine) (EC 2.7.1.21), encoded by TK1 or TK2. PMID 12535661, 9342341.
- Water + Inosine-5'-Diphosphate → Proton + Orthophosphate + Inosine-5'-Monophosphate in the extracellular. Nucleoside-Diphosphatase (IDP), Extracellular (EC 3.6.1.6), encoded by CANT1 or ENTPD1 or ENTPD8 or ENTPD3. PMID 12234496, 12600208.
- Water + Uridine Diphosphate → Proton + Orthophosphate + Uridine-5'-Monophosphate in the endoplasmic_reticulum. Nucleoside-Diphosphatase (UDP), Endoplasmic Reticulum (EC 3.6.1.6), encoded by CANT1 or ENTPD5 or ENTPD4. PMID 10369669.
- Uridine Diphosphate + Water → Proton + Orthophosphate + Uridine-5'-Monophosphate in the Golgi. Nucleoside-Diphosphatase (UDP), Golgi Apparatus (EC 3.6.1.6), encoded by ENTPD4. PMID 10393803, 10858452, 9556635.
- Water + Uridine-5'-TrIphosphate → Proton + Orthophosphate + Uridine Diphosphate in the extracellular. Nucleoside-Diphosphatase (UTP), Extracellular (EC 3.6.1.6), encoded by CANT1 or ENTPD1 or ENTPD8 or ENTPD3. PMID 12234496, 12600208.
- Water + Uridine Diphosphate → Proton + Orthophosphate + Uridine-5'-Monophosphate in the extracellular. Nucleoside-Diphosphatase (UDP), Extracellular (EC 3.6.1.6), encoded by CANT1 or ENTPD1 or ENTPD8 or ENTPD3. PMID 12600208.
- Water + Uridine-5'-Monophosphate → Orthophosphate + Uridine in the extracellular. 5'-Nucleotidase (UMP), Extracellular (EC 3.1.3.5), encoded by NT5E. PMID 2840110. Wide specificity for 5'-nucleotides Also see EC 3.1.3.31
- Adenosine Triphosphate + Deoxyinosine-5'-Diphosphate ⇌ Adenosine Diphosphate + Deoxyinosine-5'-Triphosphate in the cytoplasm. Nucleoside-Diphosphate Kinase (ATP:DIDP) (EC 2.7.4.6), encoded by NME3 or (NME2 and NME1) or NME6 or NME7 or NME7 or (NME2 and NME1). PMID 7050910. Many nucleoside diphosphates (eight described) can act as acceptors. While many ribo- and deoxyribonucleoside triphosphates can act as donors, only ATP is chosen as a donor to minimize the number of total reactions.
- Water + Deoxyinosine-5'-Triphosphate → Proton + Diphosphate + 2-Deoxyinosine 5-Phosphate in the cytoplasm. Nucleoside Triphosphate Pyrophosphorylase (dITP) (EC 3.6.1.19), encoded by ITPA or ITPA. PMID 11278832.
- Water + 2-Deoxyinosine 5-Phosphate → Orthophosphate + Deoxyinosine in the cytoplasm. 5'-Nucleotidase (DIMP) (EC 3.1.3.5), encoded by NT5C or PHEX. PMID 10899995. Wide specificity for 5'-nucleotides Also see EC 3.1.3.31
- Adenosine Triphosphate + Deoxyinosine-5'-Diphosphate ⇌ Adenosine Diphosphate + Deoxyinosine-5'-Triphosphate in the nucleus. Nucleoside-Diphosphate Kinase (ATP:DIDP), Nuclear (EC 2.7.4.6), encoded by (NME2 and NME1) or (NME1 and NME2). PMID 7050910. Many nucleoside diphosphates (eight described) can act as acceptors. While many ribo- and deoxyribonucleoside triphosphates can act as donors, only ATP is chosen as a donor to minimize the number of total reactions. . Presence in the nucleus
- Adenosine Triphosphate + Deoxythymidine-5'-Diphosphate → Adenosine Diphosphate + Deoxythymidine-5'-Triphosphate in the mitochondrion. Nucleoside-Diphosphate Kinase (ATP:dTDP), Mitochondrial (EC 2.7.4.6), encoded by NME4. PMID 9099850. Many nucleoside diphosphates (eight described) can act as acceptors. While many ribo- and deoxyribonucleoside triphosphates can act as donors, only ATP is chosen as a donor to minimize the number of total reactions.
- Adenosine Triphosphate + Deoxythymidine-5'-Diphosphate ⇌ Adenosine Diphosphate + Deoxythymidine-5'-Triphosphate in the nucleus. Nucleoside-Diphosphate Kinase (ATP:dTDP), Nuclear (EC 2.7.4.6), encoded by (NME2 and NME1) or (NME1 and NME2). PMID 7050910. Many nucleoside diphosphates (eight described) can act as acceptors. While many ribo- and deoxyribonucleoside triphosphates can act as donors, only ATP is chosen as a donor to minimize the number of total reactions.. Presence in the nucleus
- Adenosine Triphosphate + Deoxyguanosine-5'-Diphosphate → Adenosine Diphosphate + Deoxyguanosine-5'-Triphosphate in the mitochondrion. Nucleoside-Diphosphate Kinase (ATP:dGDP), Mitochondrial (EC 2.7.4.6), encoded by NME4 or NME6. PMID 9099850. Many nucleoside diphosphates (eight described) can act as acceptors. While many ribo- and deoxyribonucleoside triphosphates can act as donors, only ATP is chosen as a donor to minimize the number of total reactions.
- Adenosine Triphosphate + Deoxyuridine-5'-Diphosphate ⇌ Adenosine Diphosphate + Deoxyuridine-5'-Triphosphate in the nucleus. Nucleoside-Diphosphate Kinase (ATP:dUDP), Nuclear (EC 2.7.4.6), encoded by (NME2 and NME1) or (NME1 and NME2). PMID 7050910. Many nucleoside diphosphates (eight described) can act as acceptors. While many ribo- and deoxyribonucleoside triphosphates can act as donors, only ATP is chosen as a donor to minimize the number of total reactions.. Presence in the nucleus
- Water + Deoxyuridine-5'-Triphosphate → Diphosphate + Proton + Deoxyuridine-5'-Monophosphate in the nucleus. DUTP Diphosphatase, Nuclear (EC 3.6.1.23), encoded by DUT. PMID 12799180, 8631816, 9070952.
- Adenosine Triphosphate + Deoxycytidine-5'-Diphosphate → Adenosine Diphosphate + Deoxycytidine-5'-Triphosphate in the mitochondrion. Nucleoside-Diphosphate Kinase (ATP:dCDP), Mitochondrial (EC 2.7.4.6), encoded by NME4. PMID 9099850. Many nucleoside diphosphates (eight described) can act as acceptors. While many ribo- and deoxyribonucleoside triphosphates can act as donors, only ATP is chosen as a donor to minimize the number of total reactions.
- Adenosine Triphosphate + Deoxyadenosine Diphosphate → Adenosine Diphosphate + Deoxyadenosine Triphosphate in the mitochondrion. Nucleoside-Diphosphate Kinase (ATP:dADP), Mitochondrial (EC 2.7.4.6), encoded by NME4 or NME6. PMID 9099850. Many nucleoside diphosphates (eight described) can act as acceptors. While many ribo- and deoxyribonucleoside triphosphates can act as donors, only ATP is chosen as a donor to minimize the number of total reactions.
- Adenosine Triphosphate + Inosine-5'-Diphosphate ⇌ Adenosine Diphosphate + Iinosine-5'-Triphosphate in the nucleus. Nucleoside-Diphosphate Kinase (ATP:IDP), Nuclear (EC 2.7.4.6), encoded by (NME2 and NME1) or (NME1 and NME2).
- Water + Cytidine 5'-Monophosphate → Orthophosphate + Cytidine in the extracellular. 5'-Nucleotidase (CMP), Extracellular (EC 3.1.3.5), encoded by NT5E or NT5C. PMID 8450671. Wide specificity for 5'-nucleotides Also see EC 3.1.3.31
- Water + Adenosine Monophosphate → Adenosine + Orthophosphate in the extracellular. 5'-Nucleotidase (AMP), Extracellular (EC 3.1.3.5), encoded by NT5E or NT5C. PMID 14578500. Wide specificity for 5'-nucleotides Also see EC 3.1.3.31
- Water + Guanosine-5'-Triphosphate → Proton + Orthophosphate + Guanosine-5'-Diphosphate in the extracellular. Nucleoside-Triphosphatase (GTP) (EC 3.6.1.15), encoded by CANT1 or ENTPD1 or ENTPD8 or ENTPD3. PMID 12234496, 12600208.
- Water + Guanosine-5'-Diphosphate → Proton + Orthophosphate + Guanosine-5'-Monophosphate in the extracellular. Nucleoside-Diphosphatase (GDP), Extracellular (EC 3.6.1.6), encoded by CANT1 or ENTPD1 or ENTPD8 or ENTPD3. PMID 12234496, 12600208. EC is 3.6.1.42? NCD
- Water + Guanosine-5'-Monophosphate → Orthophosphate + Guanosine in the extracellular. 5'-Nucleotidase (GMP), Extracellular (EC 3.1.3.5), encoded by NT5E or NT5C. PMID 16325434. Wide specificity for 5'-nucleotides Also see EC 3.1.3.31
- Water + 3,5-Cyclic Adenosine Monophosphate → Proton + Adenosine Monophosphate in the Golgi. 3', 5'-Cyclic-Nucleotide Phosphodiesterase, Golgi (EC 3.1.4.17), encoded by PDE10A.
- Water + 3,5-Cyclic Guanosine Monophosphate → Proton + Guanosine-5'-Monophosphate in the Golgi. 3', 5'-Cyclic-Nucleotide Phosphodiesterase, Golgi (EC 3.1.4.17), encoded by PDE10A. PMID 14604994.
- 3,5-Cyclic Guanosine Monophosphate + Water → Proton + Guanosine-5'-Monophosphate in the nucleus. 3', 5'-Cyclic-Nucleotide Phosphodiesterase, Nucleus (EC 3.1.4.17), encoded by PDE9A. PMID 12565835, 14527714, 9624146.
- Proton + Adenosine Triphosphate + Sulfate → Diphosphate + 5-Adenylyl Sulfate in the cytoplasm. Sulfate Adenylyltransferase (EC 2.7.7.4), encoded by PAPSS2 or PAPSS1. PMID 11931637, 12716056.
- Adenosine Triphosphate + 5-Adenylyl Sulfate → Proton + Adenosine Diphosphate + 3'-Phosphoadenylyl Sulfate in the cytoplasm. Adenylyl-Sulfate Kinase (EC 2.7.1.25), encoded by PAPSS2 or PAPSS1. PMID 11931637, 12716056.
- Water + 3'-Phosphoadenylyl Sulfate → Orthophosphate + 5-Adenylyl Sulfate in the cytoplasm. 3', 5'-Bisphosphate Nucleotidase (Paps) (EC 3.1.3.7), encoded by BPNT1. PMID 10224133.
- Water + Oxygen + Hypoxanthine → Hydrogen Peroxide + Xanthine in the cytoplasm. Hypoxanthine:Oxygen Oxidoreductase (EC 1.17.3.2), encoded by XDH. PMID 11993848, 1643670, 3010873, 8343533.
- Adenosine Triphosphate + Adenosine Monophosphate ⇌ 2 Adenosine Diphosphate in the cytoplasm. Adenylate Kinase (EC 2.7.4.3), encoded by AK7 or AK1 or AK5 or AK5 or AK2.
- Water + Adenosine 3,5-Bismonophosphate → Orthophosphate + Adenosine Monophosphate in the cytoplasm. 3', 5'-Bisphosphate Nucleotidase (EC 3.1.3.7), encoded by BPNT1. PMID 10224133.
- Orthophosphate + Deoxyuridine ⇌ 2-Deoxy-D-Ribose 1-Phosphate + Uracil in the cytoplasm. Deoxyuridine Phosphorylase (EC 2.4.2.1, 2.4.2.2, 2.4.2.3), encoded by PNP or UPP2. PMID 11278417, 12849978, 6087295, 9305963.
- Adenosine Triphosphate + Inosine-5'-Diphosphate ⇌ Adenosine Diphosphate + Iinosine-5'-Triphosphate in the cytoplasm. Nucleoside-Diphosphate Kinase (ATP:IDP) (EC 2.7.4.6), encoded by NME3 or (NME2 and NME1) or NME6 or NME7 or NME7 or (NME2 and NME1).
- Water + Iinosine-5'-Triphosphate → Proton + Diphosphate + Inosine-5'-Monophosphate in the cytoplasm. Nucleoside Triphosphate Pyrophosphorylase (ITP) (EC 3.6.1.19), encoded by ITPA or ITPA. PMID 11278832.
- Adenosine Triphosphate + Thymidine → Proton + Adenosine Diphosphate + Deoxythymidine-5'-Phosphate in the cytoplasm. Thymidine Kinase (ATP:Thymidine) (EC 2.7.1.145, 2.7.1.21), encoded by TK2 or TK1.
- Water + Deoxyadenosine Monophosphate → Orthophosphate + 2-Deoxyadenosine in the cytoplasm. 5'-Nucleotidase (dAMP) (EC 3.1.3.5), encoded by NT5C2 or NT5C or NT5C1B or NT5C1B or NT5C1A or NT5C3A or NT5E. PMID 8450671. Wide specificity for 5'-nucleotides Also see EC 3.1.3.31
- Water + Proton + 2-Deoxyadenosine → Ammonium + Deoxyinosine in the cytoplasm. Deoxyadenosine Deaminase (EC 3.5.4.4), encoded by ADA. PMID 12381379, 15016824.
- Water + Adenosine Monophosphate → Orthophosphate + Adenosine in the cytoplasm. 5'-Nucleotidase (AMP) (EC 3.1.3.5), encoded by NT5C2 or NT5C1B or NT5C1B or NT5C or NT5C1A or NT5C3A. PMID 11133996. Wide specificity for 5'-nucleotides Also see EC 3.1.3.31
- Adenosine Triphosphate + Adenosine → Proton + Adenosine Diphosphate + Adenosine Monophosphate in the cytoplasm. Adenosine Kinase (EC 2.7.1.20, 2.7.1.74), encoded by ADK or ADK.
- Water + Adenosine-5'-Diphosphate-Ribose → 2 Proton + Adenosine Monophosphate + Alpha-D-Ribose 5-Phosphate in the cytoplasm. ADPribose Diphosphatase (EC 3.6.1.13), encoded by NUDT5. PMID 10567213, 10722730, 12717453.
- Adenosine Monophosphate + Guanosine-5'-Triphosphate ⇌ Adenosine Diphosphate + Guanosine-5'-Diphosphate in the mitochondrion. Adentylate Kinase (GTP) (EC 2.7.4.10, 2.7.4.4), encoded by AK3. PMID 11485571.
- Adenosine Triphosphate + Guanosine-5'-Diphosphate ⇌ Adenosine Diphosphate + Guanosine-5'-Triphosphate in the mitochondrion. Nucleoside-Diphosphate Kinase (ATP:GDP), Mitochondrial (EC 2.7.4.6), encoded by NME4 or NME6. PMID 9099850. Many nucleoside diphosphates (eight described) can act as acceptors. While many ribo- and deoxyribonucleoside triphosphates can act as donors, only ATP is chosen as a donor to minimize the number of total reactions.
- Adenosine Triphosphate + Deoxyuridine → Proton + Adenosine Diphosphate + Deoxyuridine-5'-Monophosphate in the mitochondrion. Deoxyuridine Kinase (ATP:Deoxyuridine), Mitochondrial (EC 2.7.1.21), encoded by TK2. PMID 12535661, 9342341.
- Water + Deoxyuridine-5'-Monophosphate → Orthophosphate + Deoxyuridine in the mitochondrion. 5'-Nucleotidase (dUMP), Mitochondrial (EC 3.1.3.5), encoded by NT5M. PMID 10899995. Wide specificity for 5'-nucleotides Also see EC 3.1.3.31
- Adenosine Triphosphate + Deoxyuridine-5'-Monophosphate ⇌ Adenosine Diphosphate + Deoxyuridine-5'-Diphosphate in the mitochondrion. Uridylate Kinase (dUMP), Mitochondrial (EC 2.7.4.14), encoded by DTYMK. PMID 17999954.
- Adenosine Triphosphate + Deoxyuridine-5'-Diphosphate ⇌ Adenosine Diphosphate + Deoxyuridine-5'-Triphosphate in the mitochondrion. Nucleoside-Diphosphate Kinase (ATP:dUDP), Mitochondrial (EC 2.7.4.6), encoded by NME4 or NME6. PMID 9099850. Many nucleoside diphosphates (eight described) can act as acceptors. While many ribo- and deoxyribonucleoside triphosphates can act as donors, only ATP is chosen as a donor to minimize the number of total reactions.
- Water + Deoxyuridine-5'-Triphosphate → Proton + Diphosphate + Deoxyuridine-5'-Monophosphate in the mitochondrion. DUTP Diphosphatase (EC 3.6.1.23), encoded by DUT or ITPA. PMID 12799180, 8631816, 9070952.
- Water + Deoxythymidine-5'-Phosphate → Orthophosphate + Thymidine in the mitochondrion. 5'-Nucleotidase (dTMP), Mitochondrial (EC 3.1.3.5), encoded by NT5M. PMID 10899995. Wide specificity for 5'-nucleotides Also see EC 3.1.3.31
- Adenosine Triphosphate + Thymidine → Proton + Adenosine Diphosphate + Deoxythymidine-5'-Phosphate in the mitochondrion. Thymidine Kinase (ATP:Thymidine) (EC 2.7.1.21), encoded by TK2. PMID 12535661, 9342341.
- Adenosine Triphosphate + Deoxyguanosine → Proton + Adenosine Diphosphate + Dgmp in the cytoplasm. ATP:Deoxyguanosine 5-Phosphotransferase (EC 2.7.1.113), encoded by DGUOK. PMID 15748706.
- Water + Dgmp → Orthophosphate + Deoxyguanosine in the cytoplasm. 5'-Nucleotidase (dGMP) (EC 3.1.3.5), encoded by NT5C2 or NT5C or NT5C1B or NT5C1B or NT5C1A or NT5C3A or NT5E. PMID 10899995. Wide specificity for 5'-nucleotides Also see EC 3.1.3.31

Subsystem: Nucleotide interconversion